Transport, extracellular in an organism or community that the file does not name
Subsystem of lane122s000606_bin.3.o (franciscozorrilla/soil_auxo), a genome-scale metabolic model of an organism or community that the file does not name. It holds 18 reactions and 14 genes.
The model file names no subsystems; reactions are grouped by the subsystem or pathway that their identifiers have in BiGG, VMH, KEGG or MetaCyc, so a group may be only a fragment of its pathway.

1. Acetaldehyde reversible transport
   Acetaldehyde [extracellular space] ⇌ Acetaldehyde [cytosol]
   Genes: none (spontaneous)

2. L arganine reversible transport via proton symport
   L-Arginine [extracellular space] + H+ [extracellular space] → L-Arginine [cytosol] + H+ [cytosol]
   Genes: k141_405527_flag_1_multi_2_0000_len_7265_4

3. Benzoate transport (diffusion)
   Benzoate [extracellular space] ⇌ Benzoate [cytosol]
   Genes: none (spontaneous)

4. CO2 transporter via diffusion
   CO2 [extracellular space] ⇌ CO2 [cytosol]
   Genes: none (spontaneous)

5. Cytidine transport in via sodium symport
   Cytidine [extracellular space] + Sodium [extracellular space] → Cytidine [cytosol] + Sodium [cytosol]

6. Deoxyribose transport via ABC system
   ATP [cytosol] + Deoxyribose [extracellular space] + H2O [cytosol] → ADP [cytosol] + Deoxyribose [cytosol] + H+ [cytosol] + Phosphate [cytosol]
   Genes: k141_260771_flag_1_multi_1_0000_len_1978_2 and k141_551350_flag_1_multi_4_0000_len_17005_5

7. Deoxyuridine transport in via proton symport
   Deoxyuridine [extracellular space] + H+ [extracellular space] → Deoxyuridine [cytosol] + H+ [cytosol]

8. D glucosamine 6 phosphate reversible uniport
   D-Glucosamine 6-phosphate [extracellular space] ⇌ D-Glucosamine 6-phosphate [cytosol]

9. Glyceraldehyde facilitated diffusion
   D-Glyceraldehyde [extracellular space] ⇌ D-Glyceraldehyde [cytosol]
   Genes: k141_221394_flag_1_multi_1_0000_len_1973_3

10. Glycerol transport via channel
   Glycerol [cytosol] ⇌ Glycerol [extracellular space]
   Genes: k141_221394_flag_1_multi_1_0000_len_1973_3 or k141_455946_flag_1_multi_4_0000_len_4728_3

11. H2O transport via diffusion
   H2O [extracellular space] ⇌ H2O [cytosol]
   Genes: none (spontaneous)

12. Sodium proton antiporter  HNA is 11
   H+ [extracellular space] + Sodium [cytosol] → H+ [cytosol] + Sodium [extracellular space]
   Genes: k141_10010_flag_1_multi_4_0000_len_5401_3 or k141_221043_flag_1_multi_1_0000_len_1819_1 or k141_383810_flag_1_multi_3_0000_len_5350_9 or k141_428988_flag_1_multi_2_9557_len_5063_4

13. Ammonia reversible transport
   Ammonium [extracellular space] ⇌ Ammonium [cytosol]
   Genes: k141_439345_flag_1_multi_2_6840_len_2543_4 or k141_477979_flag_1_multi_3_0000_len_4064_4 or k141_516913_flag_1_multi_1_0000_len_1737_1

14. Phosphate reversible transport via symport
   H+ [extracellular space] + Phosphate [extracellular space] → H+ [cytosol] + Phosphate [cytosol]

15. L proline reversible transport via proton symport
   H+ [extracellular space] + L-Proline [extracellular space] → H+ [cytosol] + L-Proline [cytosol]
   Genes: k141_321895_flag_1_multi_1_8591_len_1575_1

16. Spermidine transport in via proton antiport
   H+ [extracellular space] + Spermidine [cytosol] → H+ [cytosol] + Spermidine [extracellular space]
   Genes: k141_284832_flag_1_multi_2_0000_len_1662_1

17. Urea transport via facilitate diffusion
   Urea [extracellular space] ⇌ Urea [cytosol]
   Genes: k141_221394_flag_1_multi_1_0000_len_1973_3

18. Uracil transport via facilated diffusion
   Uracil [extracellular space] ⇌ Uracil [cytosol]